Lactobacillus kefiranofaciens ZW3 (Tjmoutinho/Lactobacillus): Alanine, aspartate and glutamate metabolism
Organism: Lactobacillus kefiranofaciens ZW3
8 reactions and 8 genes.
The model file names no subsystems; reactions are grouped by the subsystem or pathway that their identifiers have in BiGG, VMH, KEGG or MetaCyc, so a group may be only a fragment of its pathway.

reaction | equation | compartment | EC | gene rule | PMID
rxn00509_c: Succinate-semialdehyde:NADP+ oxidoreductase | H2O + NADP + 4-Oxobutanoate -> NADPH + Succinate + 2 H+ | cytosol | 1.2.1.16, 1.2.1.79 | 1033837_._3_._peg_._1572 | -
rxn00345_c: N-Acetyl-L-aspartate amidohydrolase | H2O + N-Acetyl-L-aspartate <-> Acetate + L-Aspartate | cytosol | 3.5.1.15 | 1033837_._3_._peg_._1078 or 1033837_._3_._peg_._1945 | -
rxn00416_c: L-aspartate:L-glutamine amido-ligase (AMP-forming) | H2O + ATP + L-Aspartate + L-Glutamine -> PPi + AMP + L-Glutamate + 2 H+ + L-Asparagine | cytosol | 6.3.5.4 | 1033837_._3_._peg_._2155 | -
rxn00187_c: L-Glutamate:ammonia ligase (ADP-forming) | ATP + NH3 + L-Glutamate -> ADP + Phosphate + L-Glutamine + H+ | cytosol | 6.3.1.2 | 1033837_._3_._peg_._493 | -
rxn00260_c: L-Aspartate:2-oxoglutarate aminotransferase | 2-Oxoglutarate + L-Aspartate <-> L-Glutamate + Oxaloacetate | cytosol | 2.6.1.1 | 1033837_._3_._peg_._910 | -
rxn00340_c: L-Aspartate:ammonia ligase (AMP-forming) | ATP + NH3 + L-Aspartate -> PPi + AMP + 2 H+ + L-Asparagine | cytosol | 6.3.1.1, 6.3.5.4 | 1033837_._3_._peg_._2046 | -
rxn00508_c: Succinate-semialdehyde:NAD+ oxidoreductase | H2O + NAD + 4-Oxobutanoate -> NADH + Succinate + 2 H+ | cytosol | 1.2.1.16, 1.2.1.24 | 1033837_._3_._peg_._1572 | -
rxn00113_c: Carbon-dioxide:ammonia ligase (ADP-forming,carbamate-phosphorylating) | H2O + 2 ATP + CO2 + NH3 <-> 2 ADP + Phosphate + 3 H+ + Carbamoylphosphate | cytosol | 6.3.4.16, 6.3.4.16- | 1033837_._3_._peg_._2316 | -

Genes: 1033837_._3_._peg_._1572, 1033837_._3_._peg_._2155, 1033837_._3_._peg_._1078, 1033837_._3_._peg_._1945, 1033837_._3_._peg_._2046, 1033837_._3_._peg_._493, 1033837_._3_._peg_._2316, 1033837_._3_._peg_._910